AGORA2 Escherichia coli EC1845: Glutathione metabolism
Organism: Escherichia coli EC1845
12 reactions and 24 genes.

reaction | equation | compartment | EC | gene rule | PMID
AMPTASECG: Alanyl Aminopeptidase (Cys-Gly) | L-cysteinylglycine + Water => L-cysteine + Glycine | cytosol | 3.4.11.1, 3.4.11.2, 3.4.11.23, 3.4.13.-, 3.4.13.18 | (WP_001018194.1 or ECEC1845_RS24210) or ECEC1845_RS01130 or ECEC1845_RS10365 or ECEC1845_RS20170 or ECEC1845_RS23725 or (ECEC1845_RS29060 or ECEC1845_RS29065) or (ECEC1845_RS09740 or WP_000133587.1) or (ECEC1845_RS29060 or ECEC1845_RS29065 or ECEC1845_RS00905) | -
GLUCYS: Gamma-Glutamylcysteine Synthetase | ATP + L-cysteine + L-glutamate => ADP + gamma-L-Glutamyl-L-cysteine + proton + hydrogenphosphate | cytosol | 6.3.2.2 | ECEC1845_RS09080 or WP_000611787.1 | -
GTHS: Glutathione Synthetase | ATP + gamma-L-Glutamyl-L-cysteine + Glycine => ADP + Reduced glutathione + proton + hydrogenphosphate | cytosol | 6.3.2.3 | WP_000593272.1 or ECEC1845_RS07760 | -
GOR: Glutathione: 15-HPETE oxidoreductase | 15(S)-HPETE(1-) + 2 Reduced glutathione <=> Oxidized glutathione + Water + (15S)-15-Hydroxy-5,8,11-cis-13-trans-eicosatetraenoate | cytosol | - | WP_001154193.1 or ECEC1845_RS14715 | -
GTHRD: glutathione disulfide reductase | 2 Reduced glutathione + Nicotinamide adenine dinucleotide phosphate <=> Oxidized glutathione + proton + Nicotinamide adenine dinucleotide phosphate - reduced | cytosol | 1.8.1.7 | ECEC1845_RS05115 | -
GTHP: Glutathione Peroxidase | 2 Reduced glutathione + Hydrogen peroxide => Oxidized glutathione + 2 Water | cytosol | 1.11.1.9 | (WP_001154193.1 or ECEC1845_RS14715) or (ECEC1845_RS14715 or WP_001154193.1) | -
PGCGGCT: Glutathione:poly(4-glutamyl-cysteinyl)glycine 4-glutamylcysteinyltransferase | (gamma-Glutamylcysteine)n-glycine + Reduced glutathione <=> [Glu(-Cys)]n+1-Gly + Glycine | cytosol | - | WP_000595063.1 | -
OPAHir: 5-Oxoproline Amidohydrolase (ATP-Hydrolysing) (Ir) | 5-oxoprolinate + ATP + 2 Water => ADP + L-glutamate + proton + hydrogenphosphate | cytosol | 3.5.2.9 | ECEC1845_RS07805 or WP_000105566.1 | -
5GLUP5T1: (5-Glutamyl)-peptide:amino-acid 5-glutamyltransferase | L-3-Cyanoalanine + L-glutamate + proton <=> gamma-Glutamyl-beta-cyanoalanine + Water | cytosol | 2.3.2.2 | ECEC1845_RS05500 | -
5GLUP5T2: (5-Glutamyl)-peptide:amino-acid 5-glutamyltransferase | L-3-Cyanoalanine + L-glutamate + 2 proton => gamma-Glutamyl-3-aminopropiononitrile + Carbon dioxide + Water | cytosol | 2.3.2.2 | ECEC1845_RS05500 | -
GGTA: Gamma-glutamyltransferase | L-cysteinylglycine + L-glutamate => Reduced glutathione + Water | cytosol | 2.3.2.2 | ECEC1845_RS05500 | -
TPTHOR: trypanothione:hydroperoxide oxidoreductase | N1,N8-Bis(glutathionyl)spermidine + Hydroperoxide <=> Water + ROH + Trypanothione disulfide | cytosol | - | WP_001068682.1 or WP_000152320.1 | -

Genes: ECEC1845_RS05500, WP_001018194.1, ECEC1845_RS24210, ECEC1845_RS01130, ECEC1845_RS10365, ECEC1845_RS20170, ECEC1845_RS23725, ECEC1845_RS29060, ECEC1845_RS29065, ECEC1845_RS09740, WP_000133587.1, ECEC1845_RS00905, ECEC1845_RS09080, WP_000611787.1, WP_001154193.1, ECEC1845_RS14715, ECEC1845_RS05115, WP_000593272.1, ECEC1845_RS07760, ECEC1845_RS07805, WP_000105566.1, WP_000595063.1, WP_001068682.1, WP_000152320.1